One subsystem of filtered-Reactions.tbl (DriesClose/Validation-PaRMMoSaHN), a genome-scale metabolic model of an organism or community that the file does not name: 24 reactions and 1 gene.

reaction | equation | compartment | EC | gene rule | PMID
2,5-dioxopentanoate:NADP+ 5-oxidoreductase | H2O + NADP + 2,5-Dioxopentanoate <-> 2 H+ + 2-Oxoglutarate + NADPH | cytosol | 1.2.1.3, 1.1.1.70 | MAHDIM_12250 | -
Acetaldehyde:NAD+ oxidoreductase | H2O + NAD + Acetaldehyde -> 2 H+ + NADH + Acetate | cytosol | 1.2.1.3, 1.1.1.70 | MAHDIM_12250 | -
3-aminopropanal:NAD+ oxidoreductase | 2 H+ + NADH + beta-Alanine <-> H2O + NAD + 3-Aminopropanal | cytosol | 1.2.1.3, 1.1.1.70 | MAHDIM_12250 | -
D-Glyceraldehyde:NAD+ oxidoreductase | H2O + NAD + D-Glyceraldehyde -> 2 H+ + NADH + Glycerate | cytosol | 1.2.1.3, 1.1.1.70 | MAHDIM_12250 | -
4-Aminobutyraldehyde:NAD+ oxidoreductase | H2O + NADP + 4-Aminobutanal -> 2 H+ + NADPH + GABA | cytosol | 1.2.1.3, 1.1.1.70 | MAHDIM_12250 | -
4-aminobutanal:NAD+ 1-oxidoreductase | H2O + NAD + 4-Aminobutanal -> 2 H+ + NADH + GABA | cytosol | 1.2.1.3, 1.1.1.70 | MAHDIM_12250 | -
Indole-3-acetaldehyde:NAD+ oxidoreductase | H2O + NAD + Indoleacetaldehyde <-> 2 H+ + NADH + Indoleacetate | cytosol | 1.2.1.3, 1.1.1.70 | MAHDIM_12250 | -
2-Propyn-1-al:NAD+ oxidoreductase | H2O + NAD + 2-Propyn-1-al <-> 2 H+ + NADH + Propynoate | cytosol | 1.2.1.3, 1.1.1.70 | MAHDIM_12250 | -
D-Glucuronolactone:NAD+ oxidoreductase | 2 H2O + NAD + Glucurone -> 3 H+ + NADH + D-Glucarate | cytosol | 1.2.1.3, 1.1.1.70 | MAHDIM_12250 | -
4-Trimethylammoniobutanal:NAD+ 1-oxidoreductase | H2O + NAD + 4-Trimethylammoniobutanal <-> 2 H+ + NADH + gamma-butyrobetaine | cytosol | 1.2.1.3, 1.1.1.70 | MAHDIM_12250 | -
3,4-Dihydroxyphenylacetaldehyde:NAD+ oxidoreductase | H2O + NAD + Protocatechuatealdehyde <-> 2 H+ + NADH + Homoprotocatechuate | cytosol | 1.2.1.3, 1.1.1.70 | MAHDIM_12250 | -
(S)-Methylmalonate semialdehyde:NAD+ oxidoreductase | H2O + NAD + 3-Oxo-2-methylpropanoate <-> 2 H+ + NADH + Methylmalonate | cytosol | 1.2.1.3, 1.1.1.70 | MAHDIM_12250 | -
Imidazole acetaldehyde:NAD+ oxidoreductase | H2O + NAD + Imidazole acetaldehyde <-> 2 H+ + NADH + 4-Imidazoleacetate | cytosol | 1.2.1.3, 1.1.1.70 | MAHDIM_12250 | -
3alpha,7alpha-Dihydroxy-5beta-cholestan-26-al:NAD+ oxidoreductase | H2O + NAD + 3alpha,7alpha-Dihydroxy-5beta-cholestan-26-al <-> 2 H+ + NADH + 3alpha,7alpha-Dihydroxy-5beta-cholestanate | cytosol | 1.2.1.3, 1.1.1.70 | MAHDIM_12250 | -
3,4-Dihydroxymandelaldehyde:NAD+ oxidoreductase | H2O + NAD + 3,4-Dihydroxymandelaldehyde <-> 2 H+ + NADH + Dihydroxymandelic acid | cytosol | 1.2.1.3, 1.1.1.70 | MAHDIM_12250 | -
3-Methoxy-4-hydroxyphenylglycolaldehyde:NAD+ oxidoreductase | H2O + NAD + 3-Methoxy-4-hydroxyphenylglycolaldehyde <-> 2 H+ + NADH + Vanillylmandelic acid | cytosol | 1.2.1.3, 1.1.1.70 | MAHDIM_12250 | -
5-Hydroxyindoleacetaldehyde:NAD+ oxidoreductase | H2O + NAD + 5-Hydroxyindoleacetaldehyde <-> 2 H+ + NADH + 5-Hydroxyindoleacetate | cytosol | 1.2.1.3, 1.1.1.70 | MAHDIM_12250 | -
N4-Acetylaminobutanal:NAD+ oxidoreductase | H2O + NAD + N4-Acetylaminobutanal <-> 2 H+ + NADH + 4-Acetamidobutanoate | cytosol | 1.2.1.3, 1.1.1.70 | MAHDIM_12250 | -
Chloroacetaldehyde:NAD+ oxidoreductase | H2O + NAD + 2-Chloroethanal <-> 2 H+ + NADH + Chloroacetic acid | cytosol | 1.2.1.3, 1.1.1.70 | MAHDIM_12250 | -
Aldehyde:NAD+ oxidoreductase | H2O + NAD + Perillaldehyde <-> 2 H+ + NADH + Perillic acid | cytosol | 1.2.1.3, 1.1.1.70 | MAHDIM_12250 | -
1-octanal dehydrogenase (NAD+) | H2O + NAD + octanal <-> 2 H+ + NADH + octanoate | cytosol | 1.2.1.3, 1.1.1.70 | MAHDIM_12250 | -
aldehyde dehydrogenase, putative / antiquitin, putative | H2O + NADP + Acetaldehyde -> 2 H+ + NADPH + Acetate | cytosol | 1.2.1.3, 1.1.1.70 | MAHDIM_12250 | -
3-Butyn-1-al:NAD+ oxidoreductase | H2O + NAD + 3-Butyn-1-al <-> 2 H+ + NADH + 3-Butynoate | cytosol | 1.2.1.3, 1.1.1.70 | MAHDIM_12250 | -
ALDEHYDE DEHYDROGENASE | H2O + NAD + 2-Oxopropanal -> 2 H+ + Pyruvate + NADH | cytosol | 1.2.1.3, 1.1.1.70 | MAHDIM_12250 | -

Subsystem: histamine degradation